# Metabolic pathways - Streptomyces moderatus (part 2 of 5)
KEGG pathway smod01100
Organism: Streptomyces moderatus (Prokaryotes > Bacteria > Actinomycetota > Streptomyces)
The steps and any description are KEGG's general ones. This genome's genes are matched to them by orthology.
Only part of this genome's gene assignments is listed here.

Coenzyme A biosynthesis, pantothenate => CoA (module M00120, complete in this genome):
Step 1: Pantothenate <=> D-4'-Phosphopantothenate. ATP + Pantothenate <=> ADP + D-4'-Phosphopantothenate (R03018, EC 2.7.1.33). Catalysed by type I pantothenate kinase: coaA (POD33_16780).
Step 2: D-4'-Phosphopantothenate <=> (R)-4'-Phosphopantothenoyl-L-cysteine. Reaction R04230 or R04231.
Step 3: (R)-4'-Phosphopantothenoyl-L-cysteine <=> Pantetheine 4'-phosphate. Reaction R03269.
Step 4: Pantetheine 4'-phosphate <=> Dephospho-CoA. ATP + Pantetheine 4'-phosphate <=> Diphosphate + Dephospho-CoA (R03035, EC 2.7.7.3). Catalysed by pantetheine-phosphate adenylyltransferase: coaD (POD33_21275).
Step 5: Dephospho-CoA <=> CoA. ATP + Dephospho-CoA <=> ADP + CoA (R00130, EC 2.7.1.24). Catalysed by dephospho-CoA kinase: coaE (POD33_01550).

Dissimilatory nitrate reduction, nitrate => ammonia (module M00530, complete in this genome):
Step 1: Nitrate <=> Nitrite. Nitrite + Acceptor + H2O <=> Nitrate + Reduced acceptor (R00798, EC 1.7.99.-). Catalysed by assimilatory nitrate reductase electron transfer subunit: POD33_04500; nitrate reductase / nitrite oxidoreductase, beta subunit: narH (POD33_25930); nitrate reductase gamma subunit: narI (POD33_25920). Alternatively: Nitrate + Hydroquinone <=> Nitrite + Quinone + H2O (R09497, EC 1.7.5.1). Catalysed by nitrate reductase / nitrite oxidoreductase, beta subunit: narH; nitrate reductase gamma subunit: narI.
Step 2: Nitrite <=> Ammonia. Ammonia + 3 NAD+ + 2 H2O <=> Nitrite + 3 NADH + 3 H+ (R00787, EC 1.7.1.15). Catalysed by nitrite reductase (NADH) large subunit: nirB (POD33_04505); nitrite reductase (NADH) small subunit: nirD (POD33_04510).

Leucine biosynthesis, 2-oxoisovalerate => 2-oxoisocaproate (module M00432, complete in this genome):
Step 1: 3-Methyl-2-oxobutanoic acid + Acetyl-CoA <=> alpha-Isopropylmalate. alpha-Isopropylmalate + CoA <=> Acetyl-CoA + 3-Methyl-2-oxobutanoic acid + H2O (R01213, EC 2.3.3.13). Catalysed by 2-isopropylmalate synthase: leuA (POD33_04865), cimA (POD33_21005).
Step 2: alpha-Isopropylmalate => (2R,3S)-3-Isopropylmalate. alpha-Isopropylmalate <=> 2-Isopropylmaleate + H2O (R03968, EC 4.2.1.33). Catalysed by 3-isopropylmalate/(R)-2-methylmalate dehydratase large subunit: leuC (POD33_21180); 3-isopropylmalate/(R)-2-methylmalate dehydratase small subunit: leuD (POD33_21185). Then: (2R,3S)-3-Isopropylmalate <=> 2-Isopropylmaleate + H2O (R04001, EC 4.2.1.33). Catalysed by 3-isopropylmalate/(R)-2-methylmalate dehydratase large subunit: leuC; 3-isopropylmalate/(R)-2-methylmalate dehydratase small subunit: leuD.
Step 3: (2R,3S)-3-Isopropylmalate <=> 4-Methyl-2-oxopentanoate. Reaction R04426 then R01652.

Proline metabolism (module M00972, complete in this genome):
Step 1: L-Ornithine <=> L-Glutamate 5-semialdehyde. L-Ornithine + 2-Oxoglutarate <=> L-Glutamate 5-semialdehyde + L-Glutamate (R00667, EC 2.6.1.13). Catalysed by ornithine--oxo-acid transaminase: rocD (POD33_29675).
Step 2: L-Glutamate 5-semialdehyde <=> (S)-1-Pyrroline-5-carboxylate. L-Glutamate 5-semialdehyde <=> (S)-1-Pyrroline-5-carboxylate + H2O (R03314). Non-enzymatic.
Step 3: (S)-1-Pyrroline-5-carboxylate <=> L-Proline. L-Proline + NAD+ <=> (S)-1-Pyrroline-5-carboxylate + NADH + H+ (R01248, EC 1.5.1.2). Catalysed by pyrroline-5-carboxylate reductase: proC (POD33_08025). Alternatively: L-Proline + NADP+ <=> (S)-1-Pyrroline-5-carboxylate + NADPH + H+ (R01251, EC 1.5.1.2). Catalysed by pyrroline-5-carboxylate reductase: proC.
Step 4: L-Proline <=> (S)-1-Pyrroline-5-carboxylate. Reaction R01253.

Adenine ribonucleotide biosynthesis, IMP => ADP,ATP (module M00049, complete in this genome):
Step 1: IMP <=> N6-(1,2-Dicarboxyethyl)-AMP. Reaction R01135.
Step 2: N6-(1,2-Dicarboxyethyl)-AMP <=> AMP. N6-(1,2-Dicarboxyethyl)-AMP <=> Fumarate + AMP (R01083, EC 4.3.2.2). Catalysed by adenylosuccinate lyase: purB.
Step 3: AMP => ADP. Reaction R00127 or R00333.
Step 4: ADP <=> ATP. ATP + NDP <=> ADP + Nucleoside triphosphate (R00331, EC 2.7.4.6). Catalysed by nucleoside-diphosphate kinase: ndk.

Assimilatory sulfate reduction, sulfate => H2S (module M00176, complete in this genome):
Step 1: Sulfate <=> Adenylyl sulfate. ATP + Sulfate <=> Diphosphate + Adenylyl sulfate (R00529, EC 2.7.7.4). Catalysed by sulfate adenylyltransferase subunit 2: cysD (POD33_23250), cysD (POD33_24300).
Step 2: Adenylyl sulfate <=> 3'-Phosphoadenylyl sulfate. ATP + Adenylyl sulfate <=> ADP + 3'-Phosphoadenylyl sulfate (R00509, EC 2.7.1.25). Catalysed by adenylylsulfate kinase: cysC (POD33_23255), cysC (POD33_24305).
Step 3: 3'-Phosphoadenylyl sulfate <=> Sulfite. Reaction R02021.
Step 4: Sulfite <=> Hydrogen sulfide. Reaction R00858 or R00859.

Galactose degradation, Leloir pathway, galactose => alpha-D-glucose-1P (module M00632, complete in this genome):
Step 1: D-Galactose <=> alpha-D-Galactose. Reaction R10619.
Step 2: alpha-D-Galactose <=> alpha-D-Galactose 1-phosphate. ATP + alpha-D-Galactose <=> ADP + alpha-D-Galactose 1-phosphate (R01092, EC 2.7.1.6). Catalysed by galactokinase: galK (POD33_14890).
Step 3: alpha-D-Galactose 1-phosphate + UDP-glucose <=> UDP-alpha-D-galactose + D-Glucose 1-phosphate. UDP-glucose + alpha-D-Galactose 1-phosphate <=> D-Glucose 1-phosphate + UDP-alpha-D-galactose (R00955, EC 2.7.7.12). Catalysed by UDPglucose--hexose-1-phosphate uridylyltransferase: galT (POD33_14880).
Step 4: UDP-alpha-D-galactose <=> UDP-glucose. Reaction R00291.

Phosphatidylethanolamine (PE) biosynthesis, PA => PS => PE (module M00093, complete in this genome):
Step 1: Phosphatidate <=> CDP-diacylglycerol. CTP + Phosphatidate <=> Diphosphate + CDP-diacylglycerol (R01799, EC 2.7.7.41). Catalysed by phosphatidate cytidylyltransferase: POD33_21505.
Step 2: CDP-diacylglycerol <=> Phosphatidylserine. CDP-diacylglycerol + L-Serine <=> CMP + Phosphatidylserine (R01800, EC 2.7.8.8). Catalysed by CDP-diacylglycerol---serine O-phosphatidyltransferase: pssA (POD33_25545).
Step 3: Phosphatidylserine <=> Phosphatidylethanolamine. Reaction R02055.

dTDP-L-Rha biosynthesis, Glc-1P => dTDP-L-Rha (module M00793, complete in this genome):
Step 1: D-Glucose 1-phosphate <=> dTDP-glucose. Reaction R02328.
Step 2: dTDP-glucose <=> dTDP-4-oxo-6-deoxy-D-glucose. Reaction R06513.
Step 3: dTDP-4-oxo-6-deoxy-D-glucose <=> dTDP-4-dehydro-beta-L-rhamnose (R06514, EC 5.1.3.13). Catalysed by dTDP-4-dehydrorhamnose 3,5-epimerase: rfbC (POD33_22880), rfbC (POD33_36865).
Step 4: dTDP-4-dehydro-beta-L-rhamnose <=> dTDP-L-rhamnose. dTDP-L-rhamnose + NADP+ <=> dTDP-4-dehydro-beta-L-rhamnose + NADPH + H+ (R02777, EC 1.1.1.133). Catalysed by dTDP-4-dehydrorhamnose reductase: rfbD (POD33_36855).

Tetrahydrofolate biosynthesis, GTP => THF (module M00126, partly present):
Step 1: GTP <=> Formamidopyrimidine nucleoside triphosphate. GTP + H2O <=> Formamidopyrimidine nucleoside triphosphate (R00428, EC 3.5.4.16). Catalysed by GTP cyclohydrolase IA: folE (POD33_12325).
Step 2: Formamidopyrimidine nucleoside triphosphate <=> 2,5-Diaminopyrimidine nucleoside triphosphate. Formamidopyrimidine nucleoside triphosphate + H2O <=> 2,5-Diaminopyrimidine nucleoside triphosphate + Formate (R05046, EC 3.5.4.16). Catalysed by GTP cyclohydrolase IA: folE.
Step 3: 2,5-Diaminopyrimidine nucleoside triphosphate <=> 2,5-Diamino-6-(5'-triphosphoryl-3',4'-trihydroxy-2'-oxopentyl)-amino-4-oxopyrimidine (R05048, EC 3.5.4.16). Catalysed by GTP cyclohydrolase IA: folE.
Step 4: 2,5-Diamino-6-(5'-triphosphoryl-3',4'-trihydroxy-2'-oxopentyl)-amino-4-oxopyrimidine <=> 7,8-Dihydroneopterin 3'-triphosphate. 7,8-Dihydroneopterin 3'-triphosphate + H2O <=> 2,5-Diamino-6-(5'-triphosphoryl-3',4'-trihydroxy-2'-oxopentyl)-amino-4-oxopyrimidine (R04639, EC 3.5.4.16). Catalysed by GTP cyclohydrolase IA: folE.
Step 5: 7,8-Dihydroneopterin 3'-triphosphate <=> Dihydroneopterin phosphate. Reaction R04638.
Step 6: Dihydroneopterin phosphate <=> 7,8-Dihydroneopterin. Reaction R04621.
Alternative to steps 5-6: 7,8-Dihydroneopterin 3'-triphosphate <=> 7,8-Dihydroneopterin. 7,8-Dihydroneopterin 3'-triphosphate + 3 H2O <=> 7,8-Dihydroneopterin + 3 Orthophosphate (R04620, EC 3.1.3.1). Catalysed by alkaline phosphatase D: POD33_02020.
Step 7: 7,8-Dihydroneopterin <=> 6-(Hydroxymethyl)-7,8-dihydropterin. 7,8-Dihydroneopterin <=> Glycolaldehyde + 6-(Hydroxymethyl)-7,8-dihydropterin (R03504, EC 4.1.2.25). Catalysed by 7,8-dihydroneopterin aldolase/epimerase/oxygenase: folB (POD33_12345).
Step 8: 6-(Hydroxymethyl)-7,8-dihydropterin <=> 6-Hydroxymethyl-7,8-dihydropterin diphosphate. ATP + 6-(Hydroxymethyl)-7,8-dihydropterin <=> AMP + 6-Hydroxymethyl-7,8-dihydropterin diphosphate (R03503, EC 2.7.6.3). Catalysed by 2-amino-4-hydroxy-6-hydroxymethyldihydropteridine diphosphokinase: folK (POD33_12340).
Step 9: From the product of step 7: 6-(Hydroxymethyl)-7,8-dihydropterin <=> Dihydropteroate. 6-(Hydroxymethyl)-7,8-dihydropterin + 4-Aminobenzoate <=> Dihydropteroate + H2O (R03066, EC 2.5.1.15). Catalysed by dihydropteroate synthase: folP (POD33_12355).
Step 10: From the product of step 8: 6-Hydroxymethyl-7,8-dihydropterin diphosphate <=> Dihydropteroate. 6-Hydroxymethyl-7,8-dihydropterin diphosphate + 4-Aminobenzoate <=> Diphosphate + Dihydropteroate (R03067, EC 2.5.1.15). Catalysed by dihydropteroate synthase: folP.
Step 11: Dihydropteroate <=> Dihydrofolate. Reaction R02237.
Step 12: Dihydrofolate <=> Tetrahydrofolate. Reaction R00936 or R00939.

Cobalamin biosynthesis, aerobic, uroporphyrinogen III => precorrin 2 => cobyrinate a,c-diamide (module M00925, partly present):
Step 1: Uroporphyrinogen III <=> Precorrin 2. 2 S-Adenosyl-L-methionine + Uroporphyrinogen III <=> 2 S-Adenosyl-L-homocysteine + Precorrin 2 (R03194, EC 2.1.1.107). Catalysed by uroporphyrin-III C-methyltransferase / precorrin-2 dehydrogenase / sirohydrochlorin ferrochelatase: cobA (POD33_27775).
Step 2: Precorrin 2 <=> Precorrin 3A. S-Adenosyl-L-methionine + Precorrin 2 <=> S-Adenosyl-L-homocysteine + Precorrin 3A + H+ (R03948, EC 2.1.1.130). Catalysed by precorrin-2/cobalt-factor-2 C20-methyltransferase: cobI (POD33_00495).
Step 3: Precorrin 3A <=> Precorrin 3B. Reaction R05217.
Step 4: Precorrin 3B <=> Precorrin 4. S-Adenosyl-L-methionine + Precorrin 3B <=> S-Adenosyl-L-homocysteine + Precorrin 4 (R05180, EC 2.1.1.131). Catalysed by cobalt-precorrin 5A hydrolase / cobalt-factor III methyltransferase / precorrin-3B C17-methyltransferase: cobJ (POD33_00510).
Step 5: Precorrin 4 <=> Precorrin 5. S-Adenosyl-L-methionine + Precorrin 4 <=> S-Adenosyl-L-homocysteine + Precorrin 5 (R05181, EC 2.1.1.133). Catalysed by precorrin-4/cobalt-precorrin-4 C11-methyltransferase: cobM (POD33_00500).
Step 6: Precorrin 5 <=> Precorrin 6X. Precorrin 6X + Acetate + S-Adenosyl-L-homocysteine <=> Precorrin 5 + S-Adenosyl-L-methionine + H2O (R05219, EC 2.1.1.152). Catalysed by precorrin-6A synthase: cobF (POD33_33955).
Step 7: Precorrin 6X <=> Precorrin 6Y. Reaction R05150.
Step 8: Precorrin 6Y <=> Precorrin 8X. 2 S-Adenosyl-L-methionine + Precorrin 6Y <=> 2 S-Adenosyl-L-homocysteine + Precorrin 8X + CO2 (R05149, EC 2.1.1.132). Catalysed by precorrin-6B C5,15-methyltransferase / cobalt-precorrin-6B C5,C15-methyltransferase: cbiE (POD33_00505), cbiE (POD33_27765).
Step 9: Precorrin 8X <=> Hydrogenobyrinate. Reaction R05177.
Step 10: Hydrogenobyrinate <=> Hydrogenobyrinate a,c diamide. Hydrogenobyrinate + 2 L-Glutamine + 2 ATP + 2 H2O <=> Hydrogenobyrinate a,c diamide + 2 Orthophosphate + 2 L-Glutamate + 2 ADP (R05224, EC 6.3.5.9). Catalysed by cobyrinic acid a,c-diamide synthase: POD33_00490.
Step 11: Hydrogenobyrinate a,c diamide <=> Cob(II)yrinate a,c diamide. Hydrogenobyrinate a,c diamide + Cobalt ion + ATP + H2O <=> Cob(II)yrinate a,c diamide + Orthophosphate + ADP + H+ (R05227, EC 6.6.1.2). Catalysed by cobaltochelatase CobN: cobN (POD33_00475).

Methionine biosynthesis, aspartate => homoserine => methionine (module M00017, partly present):
Step 1: L-Aspartate <=> 4-Phospho-L-aspartate. Reaction R00480 (POD33_11425), as in step 1 of module M00016.
Step 2: 4-Phospho-L-aspartate <=> L-Aspartate 4-semialdehyde. Reaction R02291 (POD33_11430), as in step 2 of module M00016.
Step 3: L-Aspartate 4-semialdehyde <=> L-Homoserine. Reaction R01773 or R01775.
Step 4: L-Homoserine <=> O-Succinyl-L-homoserine. Reaction R01777.
Step 5: O-Succinyl-L-homoserine <=> L-Cystathionine. Reaction R03260.
Step 6: From the product of step 3: L-Homoserine <=> O-Phospho-L-homoserine. ATP + L-Homoserine <=> ADP + O-Phospho-L-homoserine (R01771, EC 2.7.1.39). Catalysed by homoserine kinase: thrB (POD33_20040).
Step 7: O-Phospho-L-homoserine <=> L-Cystathionine. Reaction R13363.
Step 8: L-Cystathionine <=> L-Homocysteine. Reaction R01286.
Step 9: L-Homocysteine <=> L-Methionine. 5-Methyltetrahydrofolate + L-Homocysteine <=> Tetrahydrofolate + L-Methionine (R00946, EC 2.1.1.13). Catalysed by 5-methyltetrahydrofolate--homocysteine methyltransferase: metH (POD33_27215). Alternatively: 5-Methyltetrahydropteroyltri-L-glutamate + L-Homocysteine <=> Tetrahydropteroyltri-L-glutamate + L-Methionine (R04405, EC 2.1.1.14). Catalysed by 5-methyltetrahydropteroyltriglutamate--homocysteine methyltransferase: metE (POD33_25370).

Heme biosynthesis, plants and bacteria, glutamate => heme (module M00121, partly present):
Step 1: L-Glutamate <=> L-Glutamyl-tRNA(Glu). tRNA(Glu) + L-Glutamate + ATP <=> L-Glutamyl-tRNA(Glu) + Diphosphate + AMP (R05578, EC 6.1.1.17). Catalysed by glutamyl-tRNA synthetase: gltX (POD33_21125).
Step 2: L-Glutamyl-tRNA(Glu) <=> (S)-4-Amino-5-oxopentanoate. Reaction R04109.
Step 3: (S)-4-Amino-5-oxopentanoate <=> 5-Aminolevulinate. Reaction R02272.
Step 4: 5-Aminolevulinate <=> Porphobilinogen. 2 5-Aminolevulinate <=> Porphobilinogen + 2 H2O (R00036, EC 4.2.1.24). Catalysed by porphobilinogen synthase: hemB (POD33_15490).
Step 5: Porphobilinogen <=> Hydroxymethylbilane. 4 Porphobilinogen + H2O <=> Hydroxymethylbilane + 4 Ammonia (R00084, EC 2.5.1.61). Catalysed by hydroxymethylbilane synthase: hemC (POD33_15475).
Step 6: Hydroxymethylbilane <=> Uroporphyrinogen III. Reaction R03165.
Step 7: Uroporphyrinogen III <=> Coproporphyrinogen III. Uroporphyrinogen III <=> Coproporphyrinogen III + 4 CO2 (R03197, EC 4.1.1.37). Catalysed by uroporphyrinogen decarboxylase: hemE (POD33_23560).
Step 8: Coproporphyrinogen III <=> Protoporphyrinogen IX. Reaction R03220 or R06895.
Step 9: Protoporphyrinogen IX <=> Protoporphyrin. Protoporphyrinogen IX + 3 Oxygen <=> Protoporphyrin + 3 Hydrogen peroxide (R03222, EC 1.3.3.4). Catalysed by protoporphyrinogen/coproporphyrinogen III oxidase: hemG (POD33_23585).
Step 10: Protoporphyrin <=> Heme. Reaction R00310.

Trehalose biosynthesis, D-glucose-1P => trehalose (module M00565, partly present):
Step 1: D-Glucose 1-phosphate <=> ADP-glucose. ATP + D-Glucose 1-phosphate <=> Diphosphate + ADP-glucose (R00948, EC 2.7.7.27). Catalysed by glucose-1-phosphate adenylyltransferase: glgC (POD33_34520).
Step 2: ADP-glucose <=> Amylose. Reaction R02421.
Step 3: Amylose <=> Starch (R02110, EC 2.4.1.18). Catalysed by 1,4-alpha-glucan branching enzyme: glgB (POD33_20505), glgB (POD33_32505).
Step 4: Starch <=> Maltodextrin. Starch + n H2O <=> (n+1) Maltodextrin (R11261, EC 3.2.1.68). Catalysed by isoamylase: glgX (POD33_20605), glgX (POD33_24170).
Step 5: Maltodextrin <=> 1-alpha-D-[(1->4)-alpha-D-Glucosyl](n-1)-alpha-D-glucopyranoside (R01824, EC 5.4.99.15). Catalysed by (1->4)-alpha-D-glucan 1-alpha-D-glucosylmutase: treY (POD33_24160).
Step 6: 1-alpha-D-[(1->4)-alpha-D-Glucosyl](n-1)-alpha-D-glucopyranoside <=> alpha,alpha-Trehalose. 1-alpha-D-[(1->4)-alpha-D-Glucosyl](n-1)-alpha-D-glucopyranoside + H2O <=> alpha,alpha-Trehalose + Maltodextrin (R11256, EC 3.2.1.141). Catalysed by maltooligosyltrehalose trehalohydrolase: treZ (POD33_24135).

Siroheme biosynthesis, glutamyl-tRNA => siroheme (module M00846, partly present):
Step 1: L-Glutamyl-tRNA(Glu) <=> (S)-4-Amino-5-oxopentanoate. Reaction R04109.
Step 2: (S)-4-Amino-5-oxopentanoate <=> 5-Aminolevulinate. Reaction R02272.
Step 3: 5-Aminolevulinate <=> Porphobilinogen. Reaction R00036 (hemB), as in step 4 of module M00121.
Step 4: Porphobilinogen <=> Hydroxymethylbilane. Reaction R00084 (hemC), as in step 5 of module M00121.
Step 5: Hydroxymethylbilane <=> Uroporphyrinogen III. Reaction R03165.
Step 6: Uroporphyrinogen III <=> Precorrin 2. Reaction R03194 (cobA), as in step 1 of module M00925.
Step 7: Precorrin 2 <=> Sirohydrochlorin. Precorrin 2 + NAD+ <=> Sirohydrochlorin + NADH + H+ (R03947, EC 1.3.1.76). Catalysed by uroporphyrin-III C-methyltransferase / precorrin-2 dehydrogenase / sirohydrochlorin ferrochelatase: cobA.
Step 8: Sirohydrochlorin <=> Siroheme. Siroheme + 2 H+ <=> Fe2+ + Sirohydrochlorin (R02864, EC 4.99.1.4). Catalysed by uroporphyrin-III C-methyltransferase / precorrin-2 dehydrogenase / sirohydrochlorin ferrochelatase: cobA.

Thiamine biosynthesis, prokaryotes, AIR (+ DXP/glycine) => TMP/TPP (module M00895, partly present):
Step 1: Sulfur-carrier protein <=> Adenylyl-[sulfur-carrier protein]. Reaction R07459.
Step 2: Adenylyl-[sulfur-carrier protein] <=> Thiocarboxy-[sulfur-carrier protein]. Reaction R07461.
Step 3: New starting compound: Glycine <=> Iminoglycine. Glycine + Oxygen <=> Iminoglycine + Hydrogen peroxide (R07463, EC 1.4.3.19). Catalysed by glycine oxidase: thiO (POD33_02245).
Step 4: 1-Deoxy-D-xylulose 5-phosphate + Iminoglycine + Thiocarboxy-[sulfur-carrier protein] <=> 2-[(2R,5Z)-2-Carboxy-4-methylthiazol-5(2H)-ylidene]ethyl phosphate. Reaction R10247.
Step 5: 2-[(2R,5Z)-2-Carboxy-4-methylthiazol-5(2H)-ylidene]ethyl phosphate <=> 2-(2-Carboxy-4-methylthiazol-5-yl)ethyl phosphate. Reaction R09977.
Step 6: New starting compound: Aminoimidazole ribotide <=> 4-Amino-2-methyl-5-(phosphooxymethyl)pyrimidine. Aminoimidazole ribotide + S-Adenosyl-L-methionine <=> 4-Amino-2-methyl-5-(phosphooxymethyl)pyrimidine + 5'-Deoxyadenosine + L-Methionine + Formate + CO (R03472, EC 4.1.99.17). Catalysed by phosphomethylpyrimidine synthase: thiC (POD33_09085).
Step 7: 4-Amino-2-methyl-5-(phosphooxymethyl)pyrimidine <=> 4-Amino-5-hydroxymethyl-2-methylpyrimidine diphosphate. ATP + 4-Amino-2-methyl-5-(phosphooxymethyl)pyrimidine <=> ADP + 4-Amino-5-hydroxymethyl-2-methylpyrimidine diphosphate (R04509, EC 2.7.4.7). Catalysed by hydroxymethylpyrimidine/phosphomethylpyrimidine kinase: thiD (POD33_21240).
Step 8: 4-Amino-5-hydroxymethyl-2-methylpyrimidine diphosphate + 2-(2-Carboxy-4-methylthiazol-5-yl)ethyl phosphate <=> Thiamin monophosphate. 4-Amino-5-hydroxymethyl-2-methylpyrimidine diphosphate + 2-(2-Carboxy-4-methylthiazol-5-yl)ethyl phosphate <=> Thiamin monophosphate + Diphosphate + CO2 (R10712, EC 2.5.1.3). Catalysed by thiamine-phosphate pyrophosphorylase: thiE (POD33_02225).
Step 9: Thiamin monophosphate <=> Thiamin diphosphate. ATP + Thiamin monophosphate <=> ADP + Thiamin diphosphate (R00617, EC 2.7.4.16). Catalysed by thiamine-monophosphate kinase: POD33_21235.

Deoxyribonucleotide biosynthesis, ADP/GDP/CDP/UDP => dATP/dGTP/dCTP/dUTP (module M00053, partly present):
Step 1: ADP <=> dADP. Reaction R02017.
Step 2: dADP <=> dATP. ATP + dADP <=> ADP + dATP (R01137, EC 2.7.4.6). Catalysed by nucleoside-diphosphate kinase: ndk.
Step 3: New starting compound: GDP <=> dGDP. Reaction R02019.
Step 4: dGDP <=> dGTP. ATP + dGDP <=> ADP + dGTP (R01857, EC 2.7.4.6). Catalysed by nucleoside-diphosphate kinase: ndk.
Step 5: New starting compound: CDP <=> dCDP. Reaction R02024.
Step 6: dCDP <=> dCTP. ATP + dCDP <=> ADP + dCTP (R02326, EC 2.7.4.6). Catalysed by nucleoside-diphosphate kinase: ndk.
Step 7: New starting compound: UDP <=> dUDP. Reaction R02018.
Step 8: dUDP <=> dUTP. Reaction R02331 (ndk), as in step 2 of module M00938.

F420 biosynthesis, archaea (module M00378, partly present):
Step 1: 5-Amino-6-(1-D-ribitylamino)uracil <=> 5-Amino-5-(4-hydroxybenzyl)-6-(D-ribitylimino)-5,6-dihydrouracil. Reaction R12161.
Step 2: 5-Amino-5-(4-hydroxybenzyl)-6-(D-ribitylimino)-5,6-dihydrouracil <=> 7,8-Didemethyl-8-hydroxy-5-deazariboflavin. Reaction R12162.
Step 3: New starting compound: (2S)-2-Phospholactate <=> (2S)-Lactyl-2-diphospho-5'-guanosine. (2S)-2-Phospholactate + GTP <=> (2S)-Lactyl-2-diphospho-5'-guanosine + Diphosphate (R09397, EC 2.7.7.68). Catalysed by 2-phospho-L-lactate/phosphoenolpyruvate guanylyltransferase: cofC (POD33_21205).
Step 4: (2S)-Lactyl-2-diphospho-5'-guanosine + 7,8-Didemethyl-8-hydroxy-5-deazariboflavin <=> Coenzyme F420-0. 7,8-Didemethyl-8-hydroxy-5-deazariboflavin + (2S)-Lactyl-2-diphospho-5'-guanosine <=> Coenzyme F420-0 + GMP (R09398, EC 2.7.8.28). Catalysed by LPPG:FO 2-phospho-L-lactate transferase: cofD (POD33_07815).
Step 5: Coenzyme F420-0 <=> Coenzyme F420-1. Coenzyme F420-0 + GTP + L-Glutamate <=> Coenzyme F420-1 + GDP + Orthophosphate (R09399, EC 6.3.2.31). Catalysed by dehydro coenzyme F420 reductase / coenzyme F420-0:L-glutamate ligase / coenzyme F420-1:gamma-L-glutamate ligase: POD33_07820.
Step 6: Coenzyme F420-1 <=> Coenzyme F420. Coenzyme F420-1 + GTP + L-Glutamate <=> Coenzyme F420 + GDP + Orthophosphate (R09400, EC 6.3.2.34). Catalysed by dehydro coenzyme F420 reductase / coenzyme F420-0:L-glutamate ligase / coenzyme F420-1:gamma-L-glutamate ligase: POD33_07820.

Purine degradation, xanthine => urea (module M00546, partly present):
Step 1: Xanthine <=> Urate. Reaction R02103 or R02107.
Step 2: Urate <=> 5-Hydroxyisourate. Urate + Oxygen + H2O <=> 5-Hydroxyisourate + Hydrogen peroxide (R02106, EC 1.7.3.3). Catalysed by urate oxidase: pucL (POD33_24980).
Step 3: 5-Hydroxyisourate <=> 5-Hydroxy-2-oxo-4-ureido-2,5-dihydro-1H-imidazole-5-carboxylate. 5-Hydroxyisourate + H2O <=> 5-Hydroxy-2-oxo-4-ureido-2,5-dihydro-1H-imidazole-5-carboxylate (R06601, EC 3.5.2.17). Catalysed by 5-hydroxyisourate hydrolase: uraH (POD33_24975).
Step 4: 5-Hydroxy-2-oxo-4-ureido-2,5-dihydro-1H-imidazole-5-carboxylate <=> (S)-Allantoin. Reaction R06604.
Step 5: (S)-Allantoin <=> Allantoate. (S)-Allantoin + H2O <=> Allantoate (R02425, EC 3.5.2.5). Catalysed by allantoinase: allB (POD33_25110).
Step 6: Allantoate <=> Urea. Allantoate + H2O <=> (S)-Ureidoglycolate + Urea (R02422, EC 3.5.3.4). Catalysed by allantoicase: alc (POD33_25115).

Ergothioneine biosynthesis, bacteria, histidine => ergothioneine (module M01062, partly present):
Step 1: L-Glutamate + L-Cysteine <=> gamma-L-Glutamyl-L-cysteine. ATP + L-Glutamate + L-Cysteine <=> ADP + Orthophosphate + gamma-L-Glutamyl-L-cysteine (R00894, EC 6.3.2.2). Catalysed by glutamate---cysteine ligase: egtA (POD33_34940).
Step 2: New starting compound: L-Histidine <=> Hercynine. L-Histidine + 3 S-Adenosyl-L-methionine + H+ <=> Hercynine + 3 S-Adenosyl-L-homocysteine (R01169, EC 2.1.1.44). Catalysed by L-histidine Nalpha-methyltransferase: egtD (POD33_34925).
Step 3: gamma-L-Glutamyl-L-cysteine + Hercynine <=> gamma-L-Glutamyl-S-(hercyn-2-yl)-L-cysteine S-oxide. Hercynine + gamma-L-Glutamyl-L-cysteine + Oxygen <=> gamma-L-Glutamyl-S-(hercyn-2-yl)-L-cysteine S-oxide + H2O (R11013, EC 1.14.99.50). Catalysed by gamma-glutamyl hercynylcysteine S-oxide synthase: egtB (POD33_34935).
Step 4: gamma-L-Glutamyl-S-(hercyn-2-yl)-L-cysteine S-oxide <=> S-(Hercyn-2-yl)-L-cysteine S-oxide. gamma-L-Glutamyl-S-(hercyn-2-yl)-L-cysteine S-oxide + H2O <=> S-(Hercyn-2-yl)-L-cysteine S-oxide + L-Glutamate (R11021, EC 3.5.1.118). Catalysed by gamma-glutamyl hercynylcysteine S-oxide hydrolase: egtC (POD33_34930).
Step 5: S-(Hercyn-2-yl)-L-cysteine S-oxide <=> Ergothioneine. Reaction R11023.

Guanine ribonucleotide biosynthesis, IMP => GDP,GTP (module M00050, partly present):
Step 1: IMP <=> Xanthosine 5'-phosphate. Reaction R01130.
Step 2: Xanthosine 5'-phosphate <=> GMP. ATP + Xanthosine 5'-phosphate + Ammonia <=> AMP + Diphosphate + GMP (R01230, EC 6.3.5.2). Catalysed by GMP synthase (glutamine-hydrolysing): guaA (POD33_17050). Alternatively: ATP + Xanthosine 5'-phosphate + L-Glutamine + H2O <=> AMP + Diphosphate + GMP + L-Glutamate (R01231, EC 6.3.5.2). Catalysed by GMP synthase (glutamine-hydrolysing): guaA.
Step 3: GMP <=> GDP. Reaction R00332.
Step 4: GDP <=> GTP. ATP + GDP <=> ADP + GTP (R00330, EC 2.7.4.6). Catalysed by nucleoside-diphosphate kinase: ndk.

Pyrimidine ribonucleotide biosynthesis, UMP => UDP/UTP,CDP/CTP (module M00052, partly present):
Step 1: UMP <=> UDP. ATP + UMP <=> ADP + UDP (R00158, EC 2.7.4.22). Catalysed by uridylate kinase: pyrH (POD33_21495).
Step 2: UDP <=> UTP. ATP + UDP <=> ADP + UTP (R00156, EC 2.7.4.6). Catalysed by nucleoside-diphosphate kinase: ndk.
Step 3: UTP <=> CTP. Reaction R00571 or R00573.
Step 4: CTP <=> CDP. ATP + CDP <=> ADP + CTP (R00570, EC 2.7.4.6). Catalysed by nucleoside-diphosphate kinase: ndk.

Tyrosine degradation, tyrosine => homogentisate (module M00044, partly present):
Step 1: L-Tyrosine <=> 3-(4-Hydroxyphenyl)pyruvate. Reaction R00734 or R00729.
Step 2: 3-(4-Hydroxyphenyl)pyruvate <=> Homogentisate. 3-(4-Hydroxyphenyl)pyruvate + Oxygen <=> Homogentisate + CO2 (R02521, EC 1.13.11.27). Catalysed by 4-hydroxyphenylpyruvate dioxygenase: hppD (POD33_07225).
Step 3: Homogentisate <=> 4-Maleylacetoacetate. Homogentisate + Oxygen <=> 4-Maleylacetoacetate (R02519, EC 1.13.11.5). Catalysed by homogentisate 1,2-dioxygenase: hmgA (POD33_26830).
Step 4: 4-Maleylacetoacetate <=> 4-Fumarylacetoacetate. Reaction R03181.
Step 5: 4-Fumarylacetoacetate <=> Acetoacetate + Fumarate. Acetoacetate + Fumarate <=> 4-Fumarylacetoacetate + H2O (R01364, EC 3.7.1.2). Catalysed by fumarylacetoacetase: fahA (POD33_16090).

NAD biosynthesis, aspartate => quinolinate => NAD (module M00115, partly present):
Step 1: L-Aspartate <=> Iminoaspartate. Reaction R00481 or R07410 or R07407.
Step 2: Iminoaspartate <=> Quinolinate. Quinolinate + 2 H2O + Orthophosphate <=> Iminoaspartate + Glycerone phosphate (R04292, EC 2.5.1.72). Catalysed by quinolinate synthase: nadA (POD33_02525).
Step 3: Quinolinate <=> Nicotinate D-ribonucleotide. Nicotinate D-ribonucleotide + Diphosphate + CO2 <=> Quinolinate + 5-Phospho-alpha-D-ribose 1-diphosphate (R03348, EC 2.4.2.19). Catalysed by nicotinate-nucleotide pyrophosphorylase (carboxylating): nadC (POD33_08205).
Step 4: Nicotinate D-ribonucleotide <=> Deamino-NAD+. ATP + Nicotinate D-ribonucleotide <=> Diphosphate + Deamino-NAD+ (R03005, EC 2.7.7.18). Catalysed by nicotinate-nucleotide adenylyltransferase: nadD (POD33_05185).
Step 5: Deamino-NAD+ <=> NAD+. Reaction R00189 or R00257.

Molybdenum cofactor biosynthesis, GTP => molybdenum cofactor (module M00880, partly present):
Step 1: GTP <=> (8S)-3',8-Cyclo-7,8-dihydroguanosine 5'-triphosphate. GTP + S-Adenosyl-L-methionine + Reduced acceptor <=> (8S)-3',8-Cyclo-7,8-dihydroguanosine 5'-triphosphate + 5'-Deoxyadenosine + L-Methionine + Acceptor (R09394, EC 4.1.99.22). Catalysed by GTP 3',8-cyclase: moaA (POD33_00295).
Step 2: (8S)-3',8-Cyclo-7,8-dihydroguanosine 5'-triphosphate <=> Precursor Z. (8S)-3',8-Cyclo-7,8-dihydroguanosine 5'-triphosphate + H2O <=> Precursor Z + Diphosphate (R11372, EC 4.6.1.17). Catalysed by cyclic pyranopterin monophosphate synthase: moaC (POD33_14640).
Step 3: Precursor Z <=> Molybdopterin. Precursor Z + 2 Thiocarboxy-[sulfur-carrier protein] <=> Molybdopterin + 2 Sulfur-carrier protein (R09395, EC 2.8.1.12). Catalysed by molybdopterin synthase catalytic subunit: POD33_19285.
Step 4: Molybdopterin <=> Adenylated molybdopterin. Reaction R09726.
Step 5: Adenylated molybdopterin <=> Molybdoenzyme molybdenum cofactor. Reaction R09735.

Thiamine salvage pathway, HMP/HET => TMP (module M00899, partly present):
Step 1: 5-(2-Hydroxyethyl)-4-methylthiazole <=> 4-Methyl-5-(2-phosphooxyethyl)thiazole. Reaction R04448.
